dimethyl sulfide biosynthesis from methionine in an organism or community that the file does not name
Subsystem of GCA_003315195.1 (dienerlab/2026_strain_course), a genome-scale metabolic model of an organism or community that the file does not name. It holds 4 reactions and 5 genes.

reaction | equation | compartment | EC | gene rule | PMID
L-methionine methanethiol-lyase (deaminating;2-oxobutanoate-forming) | H2O + L-Methionine => NH3 + MTTL + 2-Oxobutyrate | cytosol | 4.4.1.11 | QNRV01000008_1_48 | -
Selenomethionine methanethiol-lyase (deaminating) | H2O + Selenomethionine <=> NH3 + 2-Oxobutyrate + Methaneselenol | cytosol | 4.4.1.1, 4.4.1.28 | QNRV01000001_1_155 or QNRV01000002_1_1 or QNRV01000008_1_47 or QNRV01000008_1_48 or QNRV01000009_1_59 | -
L-methionine methanethiol-lyase | L-Methionine <=> MTTL + 2-Aminobut-2-enoate | cytosol | 4.4.1.11 | QNRV01000008_1_48 | -
2-Aminobut-2-enoate aminohydrolase (spontaneous) | H2O + 2-Aminobut-2-enoate => NH3 + 2-Oxobutyrate | cytosol | 4.4.1.1, 4.4.1.28 | QNRV01000001_1_155 or QNRV01000002_1_1 or QNRV01000008_1_47 or QNRV01000008_1_48 or QNRV01000009_1_59 | -

Genes: QNRV01000008_1_48, QNRV01000001_1_155, QNRV01000002_1_1, QNRV01000008_1_47, QNRV01000009_1_59